Cardiolipin Biosynthesis CL(11:0/11:0/15:0/i-22:0) (PW258755)

Organism: Mus musculus
Category: Metabolic
Propagated by homology from PW184255

Description:
Cardiolipin (CL) is an important component of the inner mitochondrial membrane where it constitutes about 20% of the total lipid composition. It is essential for the optimal function of numerous enzymes that are involved in mitochondrial energy metabolism (Wikipedia). Cardiolipin biosynthesis occurs mainly in the mitochondria, but there also exists an alternative synthesis route for CDP-diacylglycerol that takes place in the endoplasmic reticulum. This second route may supplement this pathway. All membrane-localized enzymes are coloured dark green in the image. First, dihydroxyacetone phosphate (or glycerone phosphate) from glycolysis is used by the cytosolic enzyme glycerol-3-phosphate dehydrogenase [NAD(+)] to synthesize sn-glycerol 3-phosphate. Second, the mitochondrial outer membrane enzyme glycerol-3-phosphate acyltransferase esterifies an acyl-group to the sn-1 position of sn-glycerol 3-phosphate to form 1-acyl-sn-glycerol 3-phosphate (lysophosphatidic acid or LPA). Third, the enzyme 1-acyl-sn-glycerol-3-phosphate acyltransferase converts LPA into phosphatidic acid (PA or 1,2-diacyl-sn-glycerol 3-phosphate) by esterifying an acyl-group to the sn-2 position of the glycerol backbone. PA is then transferred to the inner mitochondrial membrane to continue cardiolipin synthesis. Fourth, magnesium-dependent phosphatidate cytidylyltransferase catalyzes the conversion of PA into CDP-diacylglycerol. Fifth, CDP-diacylglycerol--glycerol-3-phosphate 3-phosphatidyltransferase synthesizes phosphatidylglycerophosphate (PGP). Sixth, phosphatidylglycerophosphatase and protein-tyrosine phosphatase dephosphorylates PGP to form phosphatidylglycerol (PG). Last, cardiolipin synthase catalyzes the synthesis of cardiolipin by transferring a phosphatidyl group from a second CDP-diacylglycerol to PG. It requires a divalent metal cation cofactor.

Reactions among these elements:
1. Dihydroxyacetone phosphate + NADH => Glycerol 3-phosphate + NAD; enzyme: Glycerol-3-phosphate dehydrogenase [NAD(+)], cytoplasmic (Gpd1)

Proteins:
Glycerol-3-phosphate dehydrogenase [NAD(+)], cytoplasmic (Gpd1, P13707); Glycerol-3-phosphate dehydrogenase [NAD(+)], cytoplasmic (Gpd1, Q5DTS5); 1-Acyl-sn-glycerol-3-phosphate acyltransferase epsilon (Agpat5, Q9D1E8); 1-acyl-sn-glycerol-3-phosphate acyltransferase epsilon (Agpat5, Q8CGN6); Phosphatidate cytidylyltransferase 2 (Cds2, Q99L43); Phosphatidate cytidylyltransferase 2 (Cds2, Q6NSU1); CDP-diacylglycerol--glycerol-3-phosphate 3-phosphatidyltransferase, mitochondrial (Pgs1, Q8BHF7); CDP-diacylglycerol--glycerol-3-phosphate 3-phosphatidyltransferase, mitochondrial (Pgs1, Q8R4R7); Phosphatidylglycerophosphatase and protein-tyrosine phosphatase 1 (Ptpmt1, Q66GT5); Phosphatidylglycerophosphatase and protein-tyrosine phosphatase 1 (Ptpmt1, Q9D622); Glycerol-3-phosphate acyltransferase; Cardiolipin synthase

Genes in the diagram:
Gpam, Crls1

Metabolites:
Coenzyme A; Cytidine monophosphate; Cytidine triphosphate; Dihydroxyacetone phosphate; Glycerol 3-phosphate; Hydrogen Ion; NAD; NADH; PG(16:0/16:0); Phosphate; Pyrophosphate; Undecanoyl-CoA; Water